One subsystem of unknown_taxon_SEED_model (freiburgermsu/CommScores), a genome-scale metabolic model of an organism or community that the file does not name: 7 reactions and 6 genes.
The model file names no subsystems; reactions are grouped by the subsystem or pathway that their identifiers have in BiGG, VMH, KEGG or MetaCyc, so a group may be only a fragment of its pathway.

reaction | equation | compartment | EC | gene rule | PMID
5-Hydroxykynurenamine decarboxy-lyase | CO2 + 5-Hydroxykynurenamine <-> H+ + 5-Hydroxykynurenine | cytosol | 4.1.1.28 | SF1_S9_assembly.RAST.CDS.1564 | -
L-Tryptophan decarboxy-lyase | L-Tryptophan + H+ -> CO2 + Tryptamine | cytosol | 4.1.1.105, 4.1.1.28 | SF1_S9_assembly.RAST.CDS.1564 | -
3 indol 3 ylpyruvate carboxy lyase 2 indol 3 ylacetaldehyde forming | H+ + Indolepyruvate -> CO2 + Indoleacetaldehyde | cytosol | 4.1.1.43, 4.1.1.74 | SF1_S9_assembly.RAST.CDS.2757 | -
5-Hydroxy-L-tryptophan decarboxy-lyase | H+ + 5-Hydroxy-L-tryptophan -> CO2 + Serotonin | cytosol | 4.1.1.28 | SF1_S9_assembly.RAST.CDS.1564 | -
Indole-3-acetamide amidohydrolase | H2O + Indole-3-acetamide -> NH3 + Indoleacetate | cytosol | 3.5.1.4 | SF1_S9_assembly.RAST.CDS.4631 or SF1_S9_assembly.RAST.CDS.4631_mRNA | -
L-tryptophan:oxygen 2,3-oxidoreductase (decyclizing) | O2 + L-Tryptophan -> N-Formylkynurenine | cytosol | 1.13.11.11, 1.13.11.52 | SF1_S9_assembly.RAST.CDS.1570 or SF1_S9_assembly.RAST.CDS.1570_mRNA | -
rxn02989 | 2-Amino-3-carboxymuconate semialdehyde -> H2O + Quinolinate | cytosol | - | unknown gene | -

Genes: SF1_S9_assembly.RAST.CDS.1564, SF1_S9_assembly.RAST.CDS.2757, SF1_S9_assembly.RAST.CDS.4631, SF1_S9_assembly.RAST.CDS.4631_mRNA, SF1_S9_assembly.RAST.CDS.1570, SF1_S9_assembly.RAST.CDS.1570_mRNA

Subsystem: Tryptophan metabolism